One subsystem of YL44 (AGStecher/OMM12-Resource), a genome-scale metabolic model of Akkermansia muciniphila: 56 reactions and 7 genes.

1. Propanoyl-CoA:carbon-dioxide ligase (ADP-forming), EC 6.4.1.3
   ATP + H2CO3 + Propionyl-CoA → Phosphate + H+ + ADP + D-methylmalonyl-CoA  (cytosol)
   Genes: QQR32353_1

2. Dodecanoyl-[acyl-carrier protein]:malonyl-CoA C-acyltransferase(decarboxylating, oxoacyl- and enoyl-reducing), EC 2.3.1.86
   H+ + NADH + (2E)-Dodecenoyl-[acp] → NAD + Dodecanoyl-ACP  (cytosol)
   Genes: QQR33138_1 or QQR33716_1 or QQR34370_1

3. dodecanoyl-[acyl-carrier-protein]:malonyl-[acyl-carrier-protein] C-acyltransferase (decarboxylating), EC 2.3.1.179, 2.3.1.41
   H+ + Dodecanoyl-ACP + Malonyl-acyl-carrierprotein- → CO2 + 3-oxotetradecanoyl-acp + ACP  (cytosol)
   Genes: QQR33138_1 or QQR33465_1 or QQR34370_1

4. (3R)-3-Hydroxytetradecanoyl-[acyl-carrier-protein]:NADP+ oxidoreductase, EC 2.3.1.86
   NADP + HMA ⇌ H+ + NADPH + 3-oxotetradecanoyl-acp  (cytosol)
   Genes: QQR33138_1 or QQR34370_1

5. acetyl-CoA:[acyl-carrier-protein] S-acetyltransferase, EC 2.3.1.180
   Acetyl-CoA + ACP ⇌ CoA + Acetyl-ACP  (cytosol)
   Genes: QQR33138_1 or QQR34370_1

6. Acyl-[acyl-carrier-protein]:malonyl-[acyl-carrier-protein] C-acyltransferase (decarboxylating), EC 2.3.1.179, 2.3.1.41
   H+ + Malonyl-acyl-carrierprotein- + Acetyl-ACP → CO2 + Acetoacetyl-ACP + ACP  (cytosol)
   Genes: QQR33138_1 or QQR33465_1 or QQR34370_1

7. (3R)-3-Hydroxybutanoyl-[acyl-carrier protein]:NADP+ oxidoreductase, EC 2.3.1.86
   NADP + (R)-3-Hydroxybutanoyl-[acyl-carrier protein] ⇌ H+ + NADPH + Acetoacetyl-ACP  (cytosol)
   Genes: QQR33138_1 or QQR34370_1

8. Malonyl-CoA:[acyl-carrier-protein] S-malonyltransferase, EC 2.3.1.86
   Malonyl-CoA + ACP → CoA + Malonyl-acyl-carrierprotein-  (cytosol)
   Genes: QQR33138_1 or QQR33593_1 or QQR34370_1

9. Octanoyl-[acyl-carrier protein]:malonyl-[acyl-carrier-protein] C-acyltransferase (decarboxylating), EC 2.3.1.179, 2.3.1.41
   H+ + Octanoyl-ACP + Malonyl-acyl-carrierprotein- → CO2 + 3-oxodecanoyl-acp + ACP  (cytosol)
   Genes: QQR33138_1 or QQR33465_1 or QQR34370_1

10. (3R)-3-Hydroxydecanoyl-[acyl-carrier-protein]:NADP+ oxidoreductase, EC 2.3.1.86
   H+ + NADPH + 3-oxodecanoyl-acp → NADP + (R)-3-Hydroxydecanoyl-[acyl-carrier protein]  (cytosol)
   Genes: QQR33138_1 or QQR34370_1

11. (3R)-3-Hydroxybutanoyl-[acyl-carrier-protein] hydro-lyase, EC 4.2.1.59, 4.2.1.58, 4.2.1.60, 4.2.1.61
   (R)-3-Hydroxydecanoyl-[acyl-carrier protein] ⇌ H2O + (2E)-Decenoyl-[acp]  (cytosol)
   Genes: QQR33138_1 or QQR33999_1 or QQR34370_1

12. Decanoyl-[acyl-carrier protein]:malonyl-CoA C-acyltransferase(decarboxylating, oxoacyl- and enoyl-reducing), EC 2.3.1.86
   H+ + NADH + (2E)-Decenoyl-[acp] → NAD + Decanoyl-ACP  (cytosol)
   Genes: QQR33138_1 or QQR33716_1 or QQR34370_1

13. Decanoyl-[acyl-carrier protein]:malonyl-[acyl-carrier-protein] C-acyltransferase (decarboxylating), EC 2.3.1.179, 2.3.1.41
   H+ + Decanoyl-ACP + Malonyl-acyl-carrierprotein- → CO2 + 3-oxododecanoyl-acp + ACP  (cytosol)
   Genes: QQR33138_1 or QQR33465_1 or QQR34370_1

14. (3R)-3-Hydroxydodecanoyl-[acyl-carrier-protein]:NADP+ oxidoreductase, EC 2.3.1.86
   NADP + D-3-Hydroxydodecanoyl-[acp] ⇌ H+ + NADPH + 3-oxododecanoyl-acp  (cytosol)
   Genes: QQR33138_1 or QQR34370_1

15. Tetradecanoyl-[acyl-carrier protein]:malonyl-[acyl-carrier-protein] C-acyltransferase (decarboxylating), EC 2.3.1.179, 2.3.1.41
   H+ + Myristoyl-ACP + Malonyl-acyl-carrierprotein- → CO2 + 3-oxohexadecanoyl-acp + ACP  (cytosol)
   Genes: QQR33138_1 or QQR33465_1 or QQR34370_1

16. (3R)-3-Hydroxypalmitoyl-[acyl-carrier-protein]:NADP+ oxidoreductase, EC 2.3.1.86
   NADP + R-3-hydroxypalmitoyl-acyl-carrierprotein- ⇌ H+ + NADPH + 3-oxohexadecanoyl-acp  (cytosol)
   Genes: QQR33138_1 or QQR34370_1

17. butyryl-[acyl-carrier protein]:malonyl-[acyl-carrier-protein] C-acyltransferase (decarboxylating), EC 2.3.1.179, 2.3.1.41
   H+ + Butyryl-ACP + Malonyl-acyl-carrierprotein- → CO2 + 3-Oxohexanoyl-[acp] + ACP  (cytosol)
   Genes: QQR33138_1 or QQR33465_1 or QQR34370_1

18. (3R)-3-Hydroxyhexanoyl-[acyl-carrier-protein]:NADP+ oxidoreductase, EC 2.3.1.86
   NADP + D-3-Hydroxyhexanoyl-[acp] ⇌ H+ + NADPH + 3-Oxohexanoyl-[acp]  (cytosol)
   Genes: QQR33138_1 or QQR34370_1

19. hexanoyl-[acyl-carrier protein]:malonyl-[acyl-carrier-protein] C-acyltransferase (decarboxylating), EC 2.3.1.179, 2.3.1.41
   H+ + Hexanoyl-ACP + Malonyl-acyl-carrierprotein- → CO2 + 3-oxooctanoyl-acp + ACP  (cytosol)
   Genes: QQR33138_1 or QQR33465_1 or QQR34370_1

20. (3R)-3-Hydroxyoctanoyl-[acyl-carrier-protein]:NADP+ oxidoreductase, EC 2.3.1.86
   NADP + (R)-3-Hydroxyoctanoyl-[acyl-carrier protein] ⇌ H+ + NADPH + 3-oxooctanoyl-acp  (cytosol)
   Genes: QQR33138_1 or QQR34370_1

21. 3-oxoacyl-[acyl-carrier-protein] synthase (n-C12:1), EC 2.3.1.179, 2.3.1.41
   H+ + Malonyl-acyl-carrierprotein- + cis-dec-3-enoyl-[acyl-carrier protein] → CO2 + ACP + 3-oxo-cis-dodec-5-enoyl-[acyl-carrier protein]  (cytosol)
   Genes: QQR33465_1

22. 3-oxoacyl-[acyl-carrier-protein] synthase (n-C14:1), EC 2.3.1.179, 2.3.1.41
   H+ + Malonyl-acyl-carrierprotein- + cis-dodec-5-enoyl-[acyl-carrier protein] → CO2 + ACP + 3-oxo-cis-myristol-7-eoyl-[acyl-carrier protein]  (cytosol)
   Genes: QQR33465_1

23. 3-oxoacyl-[acyl-carrier-protein] synthase (n-C16:1), EC 2.3.1.179, 2.3.1.41
   H+ + Malonyl-acyl-carrierprotein- + Tetradecenoyl-ACP → CO2 + ACP + 3-oxo-cis-palm-9-eoyl-[acyl-carrier protein]  (cytosol)
   Genes: QQR33465_1

24. 3-oxoacyl-[acyl-carrier-protein] synthase (n-C18:0), EC 2.3.1.179, 2.3.1.41
   H+ + Malonyl-acyl-carrierprotein- + Palmitoyl-ACP → CO2 + ACP + 3-Oxooctadecanoyl-[acyl-carrier protein]  (cytosol)
   Genes: QQR33465_1

25. 3-oxoacyl-[acyl-carrier-protein] synthase (n-C18:1), EC 2.3.1.179, 2.3.1.41
   H+ + Malonyl-acyl-carrierprotein- + Hexadecenoyl-ACP → CO2 + ACP + 3-oxo-cis-vacc-11-enoyl-[acyl-carrier protein]  (cytosol)
   Genes: QQR33465_1

26. b-ketoacyl synthetase (Iso-C14:0), EC 2.3.1.179, 2.3.1.41
   12 H+ + 8 NADPH + 4 Malonyl-acyl-carrierprotein- + Iso-C6:0 ACP → 4 H2O + 4 CO2 + 8 NADP + 4 ACP + Iso-C14:0 ACP  (cytosol)
   Genes: QQR33465_1

27. b-ketoacyl synthetase (Iso-C15:0), EC 2.3.1.179, 2.3.1.41
   12 H+ + 8 NADPH + 4 Malonyl-acyl-carrierprotein- + Iso-C7:0 ACP → 4 H2O + 4 CO2 + 8 NADP + 4 ACP + iso-C15:0 ACP  (cytosol)
   Genes: QQR33465_1

28. b-ketoacyl synthetase (C15:0), EC 2.3.1.179, 2.3.1.41
   15 H+ + 10 NADPH + 5 Malonyl-acyl-carrierprotein- + Fatty Acid (n-C5:0 ACP) → 5 H2O + 5 CO2 + 10 NADP + 5 ACP + pentadecanoyl-ACP (n-C15:0ACP)  (cytosol)
   Genes: QQR33465_1

29. b-ketoacyl synthetase (Iso-C16:0), EC 2.3.1.179, 2.3.1.41
   15 H+ + 10 NADPH + 5 Malonyl-acyl-carrierprotein- + Iso-C6:0 ACP → 5 H2O + 5 CO2 + 10 NADP + 5 ACP + Iso-C16:0 ACP  (cytosol)
   Genes: QQR33465_1

30. b-ketoacyl synthetase (C17:0), EC 2.3.1.179, 2.3.1.41
   18 H+ + 12 NADPH + 6 Malonyl-acyl-carrierprotein- + Fatty Acid (n-C5:0 ACP) → 6 H2O + 6 CO2 + 12 NADP + 6 ACP + heptadecanoyl-ACP (n-C17:0ACP)  (cytosol)
   Genes: QQR33465_1

31. MALONYL-ACPDECARBOX-RXN, EC 2.3.1.179, 2.3.1.41
   H+ + Malonyl-acyl-carrierprotein- → CO2 + Acetyl-ACP  (cytosol)
   Genes: QQR33465_1

32. (3R)-3-Hydroxybutanoyl-[acyl-carrier-protein] hydro-lyase, EC 4.2.1.59, 4.2.1.58, 4.2.1.60, 4.2.1.61
   (R)-3-Hydroxybutanoyl-[acyl-carrier protein] → H2O + But-2-enoyl-[acyl-carrier protein]  (cytosol)
   Genes: QQR33999_1

33. Butyryl-[acyl-carrier protein]:malonyl-CoA C-acyltransferase(decarboxylating, oxoacyl- and enoyl-reducing), EC 2.3.1.86
   H+ + NADH + But-2-enoyl-[acyl-carrier protein] → NAD + Butyryl-ACP  (cytosol)
   Genes: QQR33138_1 or QQR33716_1 or QQR34370_1

34. 3-hydroxyacyl-[acyl-carrier-protein] dehydratase (n-C4:0), EC 4.2.1.59, 4.2.1.58, 4.2.1.60, 4.2.1.61
   (R)-3-Hydroxyacyl-[acyl-carrier protein] ⇌ H2O + But-2-enoyl-[acyl-carrier protein]  (cytosol)
   Genes: QQR33999_1

35. (3R)-3-Hydroxybutanoyl-[acyl-carrier-protein] hydro-lyase, EC 4.2.1.59, 4.2.1.58, 4.2.1.60, 4.2.1.61
   D-3-Hydroxyhexanoyl-[acp] ⇌ H2O + (2E)-Hexenoyl-[acp]  (cytosol)
   Genes: QQR33138_1 or QQR33999_1 or QQR34370_1

36. Hexanoyl-[acyl-carrier protein]:malonyl-CoA C-acyltransferase(decarboxylating, oxoacyl- and enoyl-reducing), EC 2.3.1.86
   H+ + NADH + (2E)-Hexenoyl-[acp] → NAD + Hexanoyl-ACP  (cytosol)
   Genes: QQR33138_1 or QQR33716_1 or QQR34370_1

37. (3R)-3-Hydroxypalmitoyl-[acyl-carrier-protein] hydro-lyase, EC 4.2.1.59, 4.2.1.58, 4.2.1.60, 4.2.1.61
   R-3-hydroxypalmitoyl-acyl-carrierprotein- ⇌ H2O + (2E)-Hexadecenoyl-[acp]  (cytosol)
   Genes: QQR33138_1 or QQR33999_1 or QQR34370_1

38. Hexadecanoyl-[acyl-carrier protein]:malonyl-CoA C-acyltransferase(decarboxylating, oxoacyl- and enoyl-reducing), EC 2.3.1.86
   H+ + NADH + (2E)-Hexadecenoyl-[acp] → NAD + hexadecanoyl-acp  (cytosol)
   Genes: QQR33138_1 or QQR33716_1 or QQR34370_1

39. trans hexadecenoyl-[acp] reductase, EC 1.3.1.9
   H+ + NADH + (2E)-Hexadecenoyl-[acp] → NAD + Palmitoyl-ACP  (cytosol)
   Genes: QQR33716_1

40. (3R)-3-Hydroxybutanoyl-[acyl-carrier-protein] hydro-lyase, EC 4.2.1.59, 4.2.1.58, 4.2.1.60, 4.2.1.61
   (R)-3-Hydroxyoctanoyl-[acyl-carrier protein] → H2O + (2E)-Octenoyl-[acp]  (cytosol)
   Genes: QQR33138_1 or QQR33999_1 or QQR34370_1

41. Octanoyl-[acyl-carrier protein]:malonyl-CoA C-acyltransferase(decarboxylating, oxoacyl- and enoyl-reducing), EC 2.3.1.86
   H+ + NADH + (2E)-Octenoyl-[acp] → NAD + Octanoyl-ACP  (cytosol)
   Genes: QQR33138_1 or QQR33716_1 or QQR34370_1

42. (3R)-3-Hydroxypalmitoyl-[acyl-carrier-protein] hydro-lyase, EC 4.2.1.59, 4.2.1.58, 4.2.1.60, 4.2.1.61
   HMA ⇌ H2O + (2E)-Tetradecenoyl-[acp]  (cytosol)
   Genes: QQR33138_1 or QQR33999_1 or QQR34370_1

43. Tetradecanoyl-[acyl-carrier protein]:malonyl-CoA C-acyltransferase(decarboxylating, oxoacyl- and enoyl-reducing), EC 2.3.1.86
   H+ + NADH + (2E)-Tetradecenoyl-[acp] → NAD + Myristoyl-ACP  (cytosol)
   Genes: QQR33138_1 or QQR33716_1 or QQR34370_1

44. acyl-[acyl-carrier-protein]:NAD+ oxidoreductase, EC 1.3.1.9
   H+ + NADH + trans-2,3-Dehydroacyl-[acyl-carrier protein] → NAD + Acyl-[acyl-carrier protein]  (cytosol)
   Genes: QQR33716_1

45. (3R)-3-Hydroxypalmitoyl-[acyl-carrier protein] hydro-lyase, EC 4.2.1.59, 4.2.1.58, 4.2.1.60, 4.2.1.61
   R-3-hydroxypalmitoyl-acyl-carrierprotein- ⇌ H2O + 2-Hexadecenoyl-[acyl-carrier protein]  (cytosol)
   Genes: QQR33999_1

46. rxn07579, EC 1.3.1.9
   H+ + NADH + (2E)-Octadecenoyl-[acp] → NAD + Stearoyl-[acyl-carrier protein]  (cytosol)
   Genes: QQR33716_1

47. 3-hydroxyacyl-[acyl-carrier-protein] dehydratase (n-C12:1), EC 4.2.1.59, 4.2.1.58, 4.2.1.60, 4.2.1.61
   (R)-3-hydroxy-cis-dodec-5-enoyl-[acyl-carrier protein] → H2O + trans-3-cis-5-dodecenoyl-[acyl-carrier protein]  (cytosol)
   Genes: QQR33999_1

48. enoyl-[acyl-carrier-protein] reductase (NADH) (n-C12:1), EC 1.3.1.9
   H+ + NADH + trans-3-cis-5-dodecenoyl-[acyl-carrier protein] ⇌ NAD + cis-dodec-5-enoyl-[acyl-carrier protein]  (cytosol)
   Genes: QQR33716_1

49. 3-hydroxyacyl-[acyl-carrier-protein] dehydratase (n-C14:1), EC 4.2.1.59, 4.2.1.58, 4.2.1.60, 4.2.1.61
   (R)-3-hydroxy-cis-myristol-7-eoyl-[acyl-carrier protein] → H2O + trans-3-cis-7-myristoleoyl-[acyl-carrier protein]  (cytosol)
   Genes: QQR33999_1

50. enoyl-[acyl-carrier-protein] reductase (NADH) (n-C14:1), EC 1.3.1.9
   H+ + NADH + trans-3-cis-7-myristoleoyl-[acyl-carrier protein] ⇌ NAD + Tetradecenoyl-ACP  (cytosol)
   Genes: QQR33716_1

51. 3-hydroxyacyl-[acyl-carrier-protein] dehydratase (n-C16:1), EC 4.2.1.59, 4.2.1.58, 4.2.1.60, 4.2.1.61
   (R)-3-hydroxy-cis-palm-9-eoyl-[acyl-carrier protein] → H2O + trans-3-cis-9-palmitoleoyl-[acyl-carrier protein]  (cytosol)
   Genes: QQR33999_1

52. enoyl-[acyl-carrier-protein] reductase (NADH) (n-C16:1), EC 1.3.1.9
   H+ + NADH + trans-3-cis-9-palmitoleoyl-[acyl-carrier protein] ⇌ NAD + Hexadecenoyl-ACP  (cytosol)
   Genes: QQR33716_1

53. 3-hydroxyacyl-[acyl-carrier-protein] dehydratase (n-C18:0), EC 4.2.1.59, 4.2.1.58, 4.2.1.60, 4.2.1.61
   R-3-Hydroxyoctadecanoyl-acyl-carrierprotein- → H2O + trans-octadec-2-enoyl-[acyl-carrier protein]  (cytosol)
   Genes: QQR33999_1

54. 3-hydroxyacyl-[acyl-carrier-protein] dehydratase (n-C18:1), EC 4.2.1.59, 4.2.1.58, 4.2.1.60, 4.2.1.61
   (R)-3-hydroxy-cis-vacc-11-enoyl-[acyl-carrier protein] → H2O + trans-3-cis-11-vacceoyl-[acyl-carrier protein]  (cytosol)
   Genes: QQR33999_1

55. enoyl-[acyl-carrier-protein] reductase (NADH) (n-C18:1), EC 1.3.1.9
   H+ + NADH + trans-3-cis-11-vacceoyl-[acyl-carrier protein] ⇌ NAD + Octadecenoyl-ACP  (cytosol)
   Genes: QQR33716_1

56. butanoyl-CoA:carbon-dioxide ligase (ADP-forming), EC 6.4.1.3
   4 H+ + ATP + H2CO3 + Butyryl-CoA → Phosphate + ADP + Ethylmalonyl-CoA  (cytosol)
   Genes: QQR32353_1

Subsystem: mycolate biosynthesis